Novobiocin biosynthesis - Chryseobacterium sp. C-71
KEGG pathway ctur00401
Organism: Chryseobacterium sp. C-71 (Prokaryotes > Bacteria > Bacteroidota > Chryseobacterium)
Genes are placed on KEGG's reference pathway by orthology. The organism may not use every step.
Class: Metabolism > Biosynthesis of other secondary metabolites

Reactions:
L-Tyrosine <=> 3-(4-Hydroxyphenyl)pyruvate. L-Tyrosine + 2-Oxoglutarate <=> 3-(4-Hydroxyphenyl)pyruvate + L-Glutamate (R00734, EC 2.6.1.1, 2.6.1.9). Catalysed by aspartate aminotransferase: LNP04_01480, LNP04_14775, LNP04_02805; histidinol-phosphate aminotransferase: hisC (LNP04_02170).
Prephenate => 3-(4-Hydroxyphenyl)pyruvate. Prephenate + NAD+ <=> 3-(4-Hydroxyphenyl)pyruvate + CO2 + NADH + H+ (R01728, EC 1.3.1.12). Catalysed by prephenate dehydrogenase: LNP04_18475.
